A KEGG organism pathway
Organism: Promicromonospora sp. MS192 (Prokaryotes > Bacteria > Actinomycetota > Promicromonospora)
The steps and any description are KEGG's general ones. This genome's genes are matched to them by orthology.
Only part of this genome's gene assignments is listed here.

Reactions
  Glycine <=> L-Serine. 5,10-Methylenetetrahydrofolate + Glycine + H2O <=> Tetrahydrofolate + L-Serine (R00945, EC 2.1.2.1). Catalysed by glycine hydroxymethyltransferase: glyA (ACO229_17760).

The pathway described above: Cyanoamino acid metabolism - Promicromonospora sp. MS192
KEGG pathway proz00460
Class: Metabolism > Metabolism of other amino acids
